GCA_030296915.1 (dienerlab/2026_strain_course): putrescine degradation IV
Organism: an organism or community that the file does not name
3 reactions and 2 genes.

- 2 H+ + NADH + beta-Alanine <-> H2O + NAD + 3-Aminopropanal in the cytosol. 3-aminopropanal:NAD+ oxidoreductase (EC 1.2.1.3), encoded by AP028031_1_1358. KEGG R00904; MetaNetX MNXR95748.
- H2O + NAD + 4-Aminobutanal -> 2 H+ + NADH + GABA in the cytosol. 4-aminobutanal:NAD+ 1-oxidoreductase (EC 1.2.1.3), encoded by AP028031_1_1358. KEGG R02549; MetaNetX MNXR95191.
- 4-Aminobutanal <-> H2O + 1-Pyrroline in the cytosol. rxn05118 (EC 2.6.1.82), encoded by AP028031_1_1431. KEGG R07408; MetaNetX MNXR103470.

Genes: AP028031_1_1358, AP028031_1_1431